A KEGG organism pathway
Organism: Streptococcus pneumoniae D39 (virulent serotype 2) (Prokaryotes > Bacteria > Bacilli > Streptococcus)
The steps and any description are KEGG's general ones. This genome's genes are matched to them by orthology.

Reaction sequence 1
(1) 5-Phospho-alpha-D-ribose 1-diphosphate + L-Glutamine => 5-Phosphoribosylamine. 5-Phosphoribosylamine + Diphosphate + L-Glutamate <=> L-Glutamine + 5-Phospho-alpha-D-ribose 1-diphosphate + H2O (R01072, EC 2.4.2.14). Catalysed by amidophosphoribosyltransferase: purF (SPD_0053).
(2) 5-Phosphoribosylamine => 5'-Phosphoribosylglycinamide. ATP + 5-Phosphoribosylamine + Glycine <=> ADP + Orthophosphate + 5'-Phosphoribosylglycinamide (R04144, EC 6.3.4.13). Catalysed by phosphoribosylamine---glycine ligase: purD (SPD_0058).
(3) 5'-Phosphoribosylglycinamide => 5'-Phosphoribosyl-N-formylglycinamide. 10-Formyltetrahydrofolate + 5'-Phosphoribosylglycinamide <=> Tetrahydrofolate + 5'-Phosphoribosyl-N-formylglycinamide (R04325, EC 2.1.2.2). Catalysed by phosphoribosylglycinamide formyltransferase 1: purN (SPD_0055).
(4) 5'-Phosphoribosyl-N-formylglycinamide => 2-(Formamido)-N1-(5'-phosphoribosyl)acetamidine. ATP + 5'-Phosphoribosyl-N-formylglycinamide + L-Glutamine + H2O <=> ADP + Orthophosphate + 2-(Formamido)-N1-(5'-phosphoribosyl)acetamidine + L-Glutamate (R04463, EC 6.3.5.3). Catalysed by phosphoribosylformylglycinamidine synthase: SPD_0052.
(5) 2-(Formamido)-N1-(5'-phosphoribosyl)acetamidine => Aminoimidazole ribotide. ATP + 2-(Formamido)-N1-(5'-phosphoribosyl)acetamidine <=> ADP + Orthophosphate + Aminoimidazole ribotide (R04208, EC 6.3.3.1). Catalysed by phosphoribosylformylglycinamidine cyclo-ligase: purM (SPD_0054).
(6) Aminoimidazole ribotide => 5-Carboxyamino-1-(5-phospho-D-ribosyl)imidazole. ATP + Aminoimidazole ribotide + HCO3- <=> ADP + Orthophosphate + 5-Carboxyamino-1-(5-phospho-D-ribosyl)imidazole (R07404, EC 6.3.4.18). Catalysed by 5-(carboxyamino)imidazole ribonucleotide synthase: purK (SPD_0060).
(7) 5-Carboxyamino-1-(5-phospho-D-ribosyl)imidazole <=> 1-(5-Phospho-D-ribosyl)-5-amino-4-imidazolecarboxylate (R07405, EC 5.4.99.18). Catalysed by 5-(carboxyamino)imidazole ribonucleotide mutase: purE (SPD_0059).
(8) 1-(5-Phospho-D-ribosyl)-5-amino-4-imidazolecarboxylate <=> 1-(5'-Phosphoribosyl)-5-amino-4-(N-succinocarboxamide)-imidazole. ATP + 1-(5-Phospho-D-ribosyl)-5-amino-4-imidazolecarboxylate + L-Aspartate <=> ADP + Orthophosphate + 1-(5'-Phosphoribosyl)-5-amino-4-(N-succinocarboxamide)-imidazole (R04591, EC 6.3.2.6). Catalysed by phosphoribosylaminoimidazole-succinocarboxamide synthase: purC (SPD_0051).
(9) 1-(5'-Phosphoribosyl)-5-amino-4-(N-succinocarboxamide)-imidazole <=> 1-(5'-Phosphoribosyl)-5-amino-4-imidazolecarboxamide. 1-(5'-Phosphoribosyl)-5-amino-4-(N-succinocarboxamide)-imidazole <=> Fumarate + 1-(5'-Phosphoribosyl)-5-amino-4-imidazolecarboxamide (R04559, EC 4.3.2.2). Catalysed by adenylosuccinate lyase: purB (SPD_0062).
(10) 1-(5'-Phosphoribosyl)-5-amino-4-imidazolecarboxamide => 1-(5'-Phosphoribosyl)-5-formamido-4-imidazolecarboxamide. 10-Formyltetrahydrofolate + 1-(5'-Phosphoribosyl)-5-amino-4-imidazolecarboxamide <=> Tetrahydrofolate + 1-(5'-Phosphoribosyl)-5-formamido-4-imidazolecarboxamide (R04560, EC 2.1.2.3). Catalysed by phosphoribosylaminoimidazolecarboxamide formyltransferase / IMP cyclohydrolase: purH (SPD_0057).
(11) 1-(5'-Phosphoribosyl)-5-formamido-4-imidazolecarboxamide <=> IMP. IMP + H2O <=> 1-(5'-Phosphoribosyl)-5-formamido-4-imidazolecarboxamide (R01127, EC 3.5.4.10). Catalysed by phosphoribosylaminoimidazolecarboxamide formyltransferase / IMP cyclohydrolase: purH.

Reaction sequence 2
(1) IMP => Xanthosine 5'-phosphate. IMP + NAD+ + H2O <=> Xanthosine 5'-phosphate + NADH + H+ (R01130, EC 1.1.1.205). Catalysed by IMP dehydrogenase: guaB (SPD_2055).
(2) Xanthosine 5'-phosphate => GMP. ATP + Xanthosine 5'-phosphate + Ammonia <=> AMP + Diphosphate + GMP (R01230, EC 6.3.5.2). Catalysed by GMP synthase (glutamine-hydrolysing): guaA (SPD_1274). Alternatively: ATP + Xanthosine 5'-phosphate + L-Glutamine + H2O <=> AMP + Diphosphate + GMP + L-Glutamate (R01231, EC 6.3.5.2). Catalysed by GMP synthase (glutamine-hydrolysing): guaA.
(3) GMP <=> GDP. ATP + GMP <=> ADP + GDP (R00332, EC 2.7.4.8). Catalysed by guanylate kinase: gmk (SPD_1548).
(4) GDP <=> GTP. ATP + GDP <=> ADP + GTP (R00330, EC 2.7.4.6). Catalysed by nucleoside-diphosphate kinase: ndk (SPD_1757).

Reaction sequence 3
(1) IMP => N6-(1,2-Dicarboxyethyl)-AMP. GTP + IMP + L-Aspartate <=> GDP + Orthophosphate + N6-(1,2-Dicarboxyethyl)-AMP (R01135, EC 6.3.4.4). Catalysed by adenylosuccinate synthase: purA (SPD_0024).
(2) N6-(1,2-Dicarboxyethyl)-AMP => AMP. N6-(1,2-Dicarboxyethyl)-AMP <=> Fumarate + AMP (R01083, EC 4.3.2.2). Catalysed by adenylosuccinate lyase: purB.
(3) AMP <=> ADP. ATP + AMP <=> 2 ADP (R00127, EC 2.7.4.3). Catalysed by adenylate kinase: adk (SPD_0214).
(4) ADP <=> ATP. ATP + NDP <=> ADP + Nucleoside triphosphate (R00331, EC 2.7.4.6). Catalysed by nucleoside-diphosphate kinase: ndk.

Reaction sequence 4
(1) ADP => dADP. dADP + Thioredoxin disulfide + H2O <=> Thioredoxin + ADP (R02017, EC 1.17.4.1). Catalysed by ribonucleoside-diphosphate reductase alpha chain: nrdE (SPD_1042); ribonucleoside-diphosphate reductase beta chain: nrdF (SPD_1043).
(2) dADP <=> dATP. ATP + dADP <=> ADP + dATP (R01137, EC 2.7.4.6). Catalysed by nucleoside-diphosphate kinase: ndk.
(3) New starting compound: GDP => dGDP. dGDP + Thioredoxin disulfide + H2O <=> GDP + Thioredoxin (R02019, EC 1.17.4.1). Catalysed by ribonucleoside-diphosphate reductase alpha chain: nrdE; ribonucleoside-diphosphate reductase beta chain: nrdF.
(4) dGDP <=> dGTP. ATP + dGDP <=> ADP + dGTP (R01857, EC 2.7.4.6). Catalysed by nucleoside-diphosphate kinase: ndk.
(5) New starting compound: CDP => dCDP. dCDP + Thioredoxin disulfide + H2O <=> Thioredoxin + CDP (R02024, EC 1.17.4.1). Catalysed by ribonucleoside-diphosphate reductase alpha chain: nrdE; ribonucleoside-diphosphate reductase beta chain: nrdF.
(6) dCDP => dCTP. ATP + dCDP <=> ADP + dCTP (R02326, EC 2.7.4.6). Catalysed by nucleoside-diphosphate kinase: ndk.
(7) New starting compound: UDP => dUDP. dUDP + Thioredoxin disulfide + H2O <=> Thioredoxin + UDP (R02018, EC 1.17.4.1). Catalysed by ribonucleoside-diphosphate reductase alpha chain: nrdE; ribonucleoside-diphosphate reductase beta chain: nrdF.
(8) dUDP => dUTP. ATP + dUDP <=> ADP + dUTP (R02331, EC 2.7.4.6). Catalysed by nucleoside-diphosphate kinase: ndk.

Further reactions
  Inosine <=> Hypoxanthine. Inosine + Orthophosphate <=> Hypoxanthine + alpha-D-Ribose 1-phosphate (R01863, EC 2.4.2.1). Catalysed by purine-nucleoside phosphorylase: SPD_0726; purine-nucleoside phosphorylase: deoD (SPD_0730).
  Guanosine <=> Guanine. Guanosine + Orthophosphate <=> Guanine + alpha-D-Ribose 1-phosphate (R02147, EC 2.4.2.1). Catalysed by purine-nucleoside phosphorylase: SPD_0726; purine-nucleoside phosphorylase: deoD.
  D-Ribose 5-phosphate => 5-Phospho-alpha-D-ribose 1-diphosphate. ATP + D-Ribose 5-phosphate <=> AMP + 5-Phospho-alpha-D-ribose 1-diphosphate (R01049, EC 2.7.6.1). Catalysed by ribose-phosphate pyrophosphokinase: prsA (SPD_0033), prs2 (SPD_0980).
  1-(5'-Phosphoribosyl)-5-amino-4-imidazolecarboxamide <=> 5-Amino-4-imidazolecarboxyamide. 1-(5'-Phosphoribosyl)-5-amino-4-imidazolecarboxamide + Diphosphate <=> 5-Amino-4-imidazolecarboxyamide + 5-Phospho-alpha-D-ribose 1-diphosphate (R04378, EC 2.4.2.7). Catalysed by adenine phosphoribosyltransferase: apt (SPD_1407).
  Hypoxanthine => IMP. IMP + Diphosphate <=> Hypoxanthine + 5-Phospho-alpha-D-ribose 1-diphosphate (R01132, EC 2.4.2.8). Catalysed by hypoxanthine phosphoribosyltransferase: hpt (SPD_0012).
  Adenine <=> Deoxyadenosine. Deoxyadenosine + Orthophosphate <=> Adenine + 2-Deoxy-D-ribose 1-phosphate (R02557, EC 2.4.2.1). Catalysed by purine-nucleoside phosphorylase: SPD_0726; purine-nucleoside phosphorylase: deoD.
  dAMP <=> dADP. ATP + dAMP <=> ADP + dADP (R01547, EC 2.7.4.3). Catalysed by adenylate kinase: adk.
  Deoxyinosine <=> Hypoxanthine. Deoxyinosine + Orthophosphate <=> Hypoxanthine + 2-Deoxy-D-ribose 1-phosphate (R02748, EC 2.4.2.1). Catalysed by purine-nucleoside phosphorylase: SPD_0726; purine-nucleoside phosphorylase: deoD.
  AMP <=> Adenine. AMP + Diphosphate <=> Adenine + 5-Phospho-alpha-D-ribose 1-diphosphate (R00190, EC 2.4.2.7). Catalysed by adenine phosphoribosyltransferase: apt.
  Adenosine <=> Adenine. Adenosine + Orthophosphate <=> Adenine + alpha-D-Ribose 1-phosphate (R01561, EC 2.4.2.1). Catalysed by purine-nucleoside phosphorylase: SPD_0726; purine-nucleoside phosphorylase: deoD.
  Xanthine => Xanthosine 5'-phosphate. Xanthosine 5'-phosphate + Diphosphate <=> Xanthine + 5-Phospho-alpha-D-ribose 1-diphosphate (R02142, EC 2.4.2.22, 2.4.2.8). Catalysed by hypoxanthine phosphoribosyltransferase: hpt; xanthine phosphoribosyltransferase: xpt (SPD_1628).
  Xanthosine <=> Xanthine. Xanthosine + Orthophosphate <=> Xanthine + alpha-D-Ribose 1-phosphate (R02297, EC 2.4.2.1). Catalysed by purine-nucleoside phosphorylase: SPD_0726; purine-nucleoside phosphorylase: deoD.
  Carbamoyl phosphate => HCO3- + Ammonia. ATP + Ammonia + HCO3- <=> ADP + Carbamoyl phosphate + H2O (R00150, EC 2.7.2.2). Catalysed by carbamate kinase: arcC (SPD_1977).
  ATP => dATP. ATP + Formate <=> dATP + CO2 + H2O (R11634, EC 1.1.98.6). Catalysed by ribonucleoside-triphosphate reductase (formate): nrdD (SPD_0187).
  GMP => IMP. IMP + Ammonia + NADP+ <=> GMP + NADPH + H+ (R01134, EC 1.7.1.7). Catalysed by GMP reductase: guaC (SPD_1107).
  Guanine => GMP. GMP + Diphosphate <=> Guanine + 5-Phospho-alpha-D-ribose 1-diphosphate (R01229, EC 2.4.2.22, 2.4.2.8). Catalysed by hypoxanthine phosphoribosyltransferase: hpt; xanthine phosphoribosyltransferase: xpt.
  dGTP => dGMP. dGTP + H2O <=> dGMP + Diphosphate (R01855, EC 3.6.1.-). Catalysed by XTP/dITP diphosphohydrolase: SPD_1660.
  dGMP <=> dGDP. ATP + dGMP <=> ADP + dGDP (R02090, EC 2.7.4.8). Catalysed by guanylate kinase: gmk.
  N6-Succino-2-amino-2'-deoxyadenylate => dZMP. N6-Succino-2-amino-2'-deoxyadenylate <=> dZMP + Fumarate (R12851, EC 4.3.2.2). Catalysed by adenylosuccinate lyase: purB.
  dZMP => dZDP. dZMP + ATP <=> dZDP + ADP (R12852, EC 2.7.4.8). Catalysed by guanylate kinase: gmk.
  dZDP => dZTP. dZDP + ATP <=> dZTP + ADP (R12853, EC 2.7.4.6). Catalysed by nucleoside-diphosphate kinase: ndk.
  Deoxyguanosine <=> Guanine. Deoxyguanosine + Orthophosphate <=> Guanine + 2-Deoxy-D-ribose 1-phosphate (R01969, EC 2.4.2.1). Catalysed by purine-nucleoside phosphorylase: SPD_0726; purine-nucleoside phosphorylase: deoD.
  GTP => Guanosine 3'-diphosphate 5'-triphosphate. ATP + GTP <=> AMP + Guanosine 3'-diphosphate 5'-triphosphate (R00429, EC 2.7.6.5). Catalysed by GTP diphosphokinase / guanosine-3',5'-bis(diphosphate) 3'-diphosphatase: relA (SPD_1458); GTP pyrophosphokinase: SPD_0982.
  Guanosine 3',5'-bis(diphosphate) <=> GDP. Guanosine 3',5'-bis(diphosphate) + H2O <=> GDP + Diphosphate (R00336, EC 3.1.7.2). Catalysed by GTP diphosphokinase / guanosine-3',5'-bis(diphosphate) 3'-diphosphatase: relA.
  GTP => dGTP. GTP + Formate <=> dGTP + CO2 + H2O (R11633, EC 1.1.98.6). Catalysed by ribonucleoside-triphosphate reductase (formate): nrdD.
  IDP <=> ITP. ATP + IDP <=> ADP + ITP (R00722, EC 2.7.4.6). Catalysed by nucleoside-diphosphate kinase: ndk.
  ITP => IMP. ITP + H2O <=> IMP + Diphosphate (R00720, EC 3.6.1.66). Catalysed by XTP/dITP diphosphohydrolase: SPD_1660.
  ADP-ribose => D-Ribose 5-phosphate. ADP-ribose + H2O <=> AMP + D-Ribose 5-phosphate (R01054, EC 3.6.1.13, 3.6.1.-). Catalysed by ADP-ribose diphosphatase: SPD_0875.
  alpha-D-Ribose 1-phosphate <=> D-Ribose 5-phosphate (R01057, EC 5.4.2.2, 5.4.2.7). Catalysed by phosphoglucomutase: pgm (SPD_1326); phosphopentomutase: deoB (SPD_0724).
  XTP => Xanthosine 5'-phosphate. XTP + H2O <=> Xanthosine 5'-phosphate + Diphosphate (R02720, EC 3.6.1.66). Catalysed by XTP/dITP diphosphohydrolase: SPD_1660.
  dIDP <=> dITP. ATP + dIDP <=> ADP + dITP (R03530, EC 2.7.4.6). Catalysed by nucleoside-diphosphate kinase: ndk.
  dITP => 2'-Deoxyinosine 5'-phosphate. dITP + H2O <=> 2'-Deoxyinosine 5'-phosphate + Diphosphate (R03531, EC 3.6.1.66). Catalysed by XTP/dITP diphosphohydrolase: SPD_1660.

Name of this pathway: Purine metabolism - Streptococcus pneumoniae D39 (virulent serotype 2)
KEGG pathway spd00230
Class: Metabolism > Nucleotide metabolism

Modules complete in this genome
  De novo purine biosynthesis, PRPP + glutamine => IMP (M00048)
  Adenine ribonucleotide biosynthesis, IMP => ADP,ATP (M00049)
  Guanine ribonucleotide biosynthesis, IMP => GDP,GTP (M00050)
  Deoxyribonucleotide biosynthesis, ADP/GDP/CDP/UDP => dATP/dGTP/dCTP/dUTP (M00053)
  PRPP biosynthesis, ribose-5P => PRPP (M00005)
